One subsystem of AGORA2 Escherichia coli DEC8D, a genome-scale metabolic model of Escherichia coli DEC8D, version 2.01: 8 reactions and 8 genes.

1. 2-hydroxyglutarate dehydrogenase, EC 1.1.99.2
   2-Oxoglutarate + H+ + NADH <-> 2-hydroxyglutarate + NAD+  (cytosol)
   Genes: WP_001341841.1

2. (S)-3-Hydroxybutanoyl-coa[c] 3-epimerase, EC 5.1.2.3
   (S)-3-hydroxybutanoyl-CoA(4-) <-> (R)-3-hydroxybutanoyl-CoA(4-)  (cytosol)
   Genes: (ECDEC8D_RS03095 or ECDEC8D_RS11240) or (ECDEC8D_RS03095 or ECDEC8D_RS11240)

3. (R)-3-Hydroxybutanoate:NAD+ oxidoreductase, EC 1.1.1.30
   (R)-3-hydroxybutyrate + NAD+ <-> Acetoacetate + H+ + NADH  (cytosol)
   Genes: ECDEC8D_RS08640

4. glutaryl-CoA dehydrogenase, EC 1.3.8.6
   FAD + glutaryl-CoA(5-) + H+ -> crotonoyl-CoA(4-) + CO2 + FADH2  (cytosol)

5. acyl-CoA dehydrogenase (butanoyl-CoA), EC 1.3.8.1
   crotonoyl-CoA(4-) + H+ + NADH <-> Butanoyl-CoA + NAD+  (cytosol)
   Genes: ECDEC8D_RS23435

6. malate decarboxylating oxidoreductase (decarboxylating), EC 1.1.1.83
   D-Malate + NAD+ -> CO2 + NADH + Pyruvate  (cytosol)
   Genes: ECDEC8D_RS14415 and ECDEC8D_RS14415

7. succinate-semialdehyde dehydrogenase (NAD), reversible, EC 1.2.1.16, 1.2.1.24
   H2O + NAD+ + Succinic semialdehyde <-> 2 H+ + NADH + Succinate  (cytosol)
   Genes: ECDEC8D_RS21620

8. succinate-semialdehyde dehydrogenase (NADP), reversible, EC 1.2.1.16
   H2O + NADP+ + Succinic semialdehyde <-> 2 H+ + NADPH + Succinate  (cytosol)
   Genes: ECDEC8D_RS09020

Genes: WP_001341841.1, ECDEC8D_RS03095, ECDEC8D_RS11240, ECDEC8D_RS23435, ECDEC8D_RS08640, ECDEC8D_RS14415, ECDEC8D_RS21620, ECDEC8D_RS09020

Subsystem: Butanoate metabolism